KBase model GCF_000024885.1: Valine, leucine and isoleucine degradation
Organism: Sulfurospirillum deleyianum DSM 6946
3 reactions and 1 gene.
The model file names no subsystems; reactions are grouped by the subsystem or pathway that their identifiers have in BiGG, VMH, KEGG or MetaCyc, so a group may be only a fragment of its pathway.

reaction | equation | compartment | EC | gene rule | PMID
L-Isoleucine:2-oxoglutarate aminotransferase | 2-Oxoglutarate + L-Isoleucine <-> L-Glutamate + 3MOP | cytosol | 2.6.1.42 | SDEL_RS00930 | -
L-Valine:2-oxoglutarate aminotransferase | 2-Oxoglutarate + L-Valine <-> L-Glutamate + 3-Methyl-2-oxobutanoate | cytosol | 2.6.1.42, 2.6.1.6 | SDEL_RS00930 | -
L-Leucine:2-oxoglutarate aminotransferase | 2-Oxoglutarate + L-Leucine <-> L-Glutamate + 4MOP | cytosol | 2.6.1.42, 2.6.1.6, 2.6.1.67 | SDEL_RS00930 | -